Organism: Mus musculus
Category: Metabolite Pathway / Metabolic

Description:
A triglyceride (TG, triacylglycerol, TAG, or triacylglyceride) is an ester derived from glycerol and three fatty acids. Triglycerides are the main constituents of body fat in humans and other animals, as well as vegetable fat. They are also present in the blood to enable the bidirectional transference of adipose fat and blood glucose from the liver, and are a major component of human skin oils. (Wikipedia) De novo biosynthesis of triglycerides is also known as the phosphatidic acid pathway, and it is mainly associated with the liver and adipose tissue. All membrane-localized enzymes are coloured dark green in the image. First, dihydroxyacetone phosphate (or glycerone phosphate) from glycolysis is used by the cytosolic enzyme glycerol-3-phosphate dehydrogenase [NAD(+)] to synthesize sn-glycerol 3-phosphate. Second, the mitochondrial outer membrane enzyme glycerol-3-phosphate acyltransferase esterifies an acyl-group to the sn-1 position of sn-glycerol 3-phosphate to form 1-acyl-sn-glycerol 3-phosphate (lysophosphatidic acid or LPA). The next three steps are localized to the endoplasmic reticulum membrane. The enzyme 1-acyl-sn-glycerol-3-phosphate acyltransferase converts LPA into phosphatidic acid (1,2-diacyl-sn-glycerol 3-phosphate) by esterifying an acyl-group to the sn-2 position of the glycerol backbone. Next, magnesium-dependent phosphatidate phosphatase catalyzes the conversion of phosphatidic acid into diacylglycerol. Last, the enzyme diacylglycerol O-acyltransferase synthesizes triacylglycerol from diacylglycerol and a fatty acyl-CoA.

Reactions among these elements:
1. Dihydroxyacetone phosphate + NADH => Glycerol 3-phosphate + NAD; enzyme: Glycerol-3-phosphate dehydrogenase [NAD(+)], cytoplasmic (Gpd1)
2. Docosanoyl-CoA + Glycerol 3-phosphate => Coenzyme A + LysoPA(22:0/0:0); enzyme: Glycerol-3-phosphate acyltransferase (Gpam)
3. LysoPA(22:0/0:0) + Tetracosanoyl-CoA   => Coenzyme A + PA(22:0/24:0); enzyme: 1-Acyl-sn-glycerol-3-phosphate acyltransferase (Agpat2)
4. PA(22:0/24:0) + Water => DG(22:0/24:0/0:0) + Phosphate; enzyme: Phosphatidate phosphatase (Lpin1)
5. DG(22:0/24:0/0:0) + Gondoyl-CoA => TG(22:0/24:0/20:1(11Z)) + Coenzyme A; enzyme: Diacylglycerol O-acyltransferase

Proteins:
Glycerol-3-phosphate dehydrogenase [NAD(+)], cytoplasmic (Gpd1, P13707)

Metabolites:
Coenzyme A; DG(22:0/24:0/0:0); Dihydroxyacetone phosphate; Docosanoyl-CoA; Glycerol 3-phosphate; Gondoyl-CoA; Hydrogen Ion; LysoPA(22:0/0:0); NAD; NADH; PA(22:0/24:0); Phosphate; Tetracosanoyl-CoA  ; TG(22:0/24:0/20:1(11Z)); Water

References:
PMID 3027100, PMID 3755721, PMID 3015943, PMID 1721057, PMID 16682971, PMID 16141072, PMID 9299423, PMID 14656967, PMID 15367102, PMID 11792863, PMID 11138012, PMID 9789033

Pathway: De Novo Triacylglycerol Biosynthesis TG(22:0/24:0/20:1(11Z)) (SMP0134008)